Glycine, serine and threonine metabolism in Helicobacter pylori BM012S
Subsystem of 1407463.3 (emmamglass/Bacterial_Pathogens_GENRE_Database), a genome-scale metabolic model of Helicobacter pylori BM012S. It holds 17 reactions and 16 genes.
The model file names no subsystems; reactions are grouped by the subsystem or pathway that their identifiers have in BiGG, VMH, KEGG or MetaCyc, so a group may be only a fragment of its pathway.
The model names genes by KEGG entries, such as mamo:A6B35_32655. These are probably homologs, not this organism's own genes.

1. Creatine amidinohydrolase, EC 3.5.3.3
   Creatine + H2O → Sarcosine + Urea  (cytosol)
   Genes: mamo:A6B35_32655

2. Glycine Transaminase, EC 2.6.1.4, 2.6.1.44
   L-Glutamate + Glyoxalate ⇌ 2-Oxoglutarate + Glycine  (cytosol)
   Genes: psyc:DABAL43B_1131

3. Serine--Glyoxylate Aminotransferase, EC 2.6.1.45
   Glyoxalate + L-Serine ⇌ Hydroxypyruvate + Glycine  (cytosol)
   Genes: psyc:DABAL43B_1131

4. 5,10-Methylenetetrahydrofolate:glycine hydroxymethyltransferase, EC 2.1.2.1
   L-Serine + Tetrahydrofolate ⇌ H2O + Glycine + 5-10-Methylenetetrahydrofolate  (cytosol)
   Genes: heb:U063_0525

5. Serine--Pyruvate Aminotransferase, EC 2.6.1.51
   Pyruvate + L-Serine ⇌ L-Alanine + Hydroxypyruvate  (cytosol)
   Genes: psyc:DABAL43B_1131

6. D-Glycerate Dehydrogenase, EC 1.1.1.26, 1.1.1.29, 1.1.1.81
   Glycerate + NAD ⇌ NADH + H+ + Hydroxypyruvate  (cytosol)
   Genes: heb:U063_0439

7. Phosphoglycerate Dehydrogenase, EC 1.1.1.95
   3-Phosphoglycerate + NAD ⇌ 3-Phosphonooxypyruvate + NADH + H+  (cytosol)
   Genes: heb:U063_1369

8. Homoserine Dehydrogenase, EC 1.1.1.3
   L-Homoserine + NAD ⇌ NADH + H+ + L-Aspartate4-semialdehyde  (cytosol)
   Genes: heb:U063_1126

9. Aspartate-Semialdehyde Dehydrogenase, EC 1.2.1.11
   4-Phospho-L-aspartate + NADPH + H+ ⇌ L-Aspartate4-semialdehyde + NADP + Phosphate  (cytosol)
   Genes: kci:CKCE_0405 or heb:U063_0162

10. Homoserine Dehydrogenase, EC 1.1.1.3
   NADP + L-Homoserine ⇌ NADPH + H+ + L-Aspartate4-semialdehyde  (cytosol)
   Genes: heb:U063_1126

11. ATP:L-homoserine O-phosphotransferase, EC 2.7.1.39
   ATP + L-Homoserine → O-Phospho-L-homoserine + ADP + H+  (cytosol)
   Genes: hph:HPLT_02050

12. O-Phospho-L-homoserine phospho-lyase (adding water), EC 4.2.3.1, 4.2.99.2
   H2O + O-Phospho-L-homoserine → Phosphate + L-Threonine  (cytosol)
   Genes: heb:U063_0441

13. Aspartate Kinase, EC 2.7.2.4
   ATP + L-Aspartate ⇌ ADP + 4-Phospho-L-aspartate  (cytosol)
   Genes: heb:U063_0118

14. L-O-Phosphoserine phosphohydrolase, EC 3.1.3.3
   phosphoserine + H2O → Phosphate + L-Serine  (cytosol)
   Genes: heb:U063_0956

15. Cdp-Diacylglycerol:L-Serine 3-Phosphatidyltransferase, EC 2.7.8.8
   L-Serine + CDP-diacylglycerol ⇌ CMP + H+ + ps_BS  (cytosol)
   Genes: heb:U063_1276

16. Tryptophan Synthase, EC 4.2.1.20
   L-Serine + Indoleglycerol phosphate ⇌ H2O + L-Tryptophan + Glyceraldehyde3-phosphate  (cytosol)
   Genes: heb:U063_0329 or heb:U063_0328

17. L-Serine Ammonia-Lyase, EC 4.2.1.13, 4.3.1.17, 4.3.1.19
   L-Serine → NH3 + Pyruvate  (cytosol)
   Genes: heb:U063_0471

Genes: heb:U063_1276, mamo:A6B35_32655, heb:U063_0329, heb:U063_0328, kci:CKCE_0405, heb:U063_0162, heb:U063_0471, psyc:DABAL43B_1131, heb:U063_1369, heb:U063_1126, hph:HPLT_02050, heb:U063_0118, heb:U063_0525, heb:U063_0441, heb:U063_0956, heb:U063_0439